# De Novo Triacylglycerol Biosynthesis TG(20:3(8Z,11Z,14Z)/22:5(4Z,7Z,10Z,13Z,16Z)/22:5(4Z,7Z,10Z,13Z,16Z)) (SMP0035216, PW036118)

Organism: Homo sapiens
Category: Metabolic

## Summary
A triglyceride (TG, triacylglycerol, TAG, or triacylglyceride) is an ester derived from glycerol and three fatty acids. Triglycerides are the main constituents of body fat in humans and other animals, as well as vegetable fat. They are also present in the blood to enable the bidirectional transference of adipose fat and blood glucose from the liver, and are a major component of human skin oils. (Wikipedia) De novo biosynthesis of triglycerides is also known as the phosphatidic acid pathway, and it is mainly associated with the liver and adipose tissue. All membrane-localized enzymes are coloured dark green in the image. First, dihydroxyacetone phosphate (or glycerone phosphate) from glycolysis is used by the cytosolic enzyme glycerol-3-phosphate dehydrogenase [NAD(+)] to synthesize sn-glycerol 3-phosphate. Second, the mitochondrial outer membrane enzyme glycerol-3-phosphate acyltransferase esterifies an acyl-group to the sn-1 position of sn-glycerol 3-phosphate to form 1-acyl-sn-glycerol 3-phosphate (lysophosphatidic acid or LPA). The next three steps are localized to the endoplasmic reticulum membrane. The enzyme 1-acyl-sn-glycerol-3-phosphate acyltransferase converts LPA into phosphatidic acid (1,2-diacyl-sn-glycerol 3-phosphate) by esterifying an acyl-group to the sn-2 position of the glycerol backbone. Next, magnesium-dependent phosphatidate phosphatase catalyzes the conversion of phosphatidic acid into diacylglycerol. Last, the enzyme diacylglycerol O-acyltransferase synthesizes triacylglycerol from diacylglycerol and a fatty acyl-CoA.

## Reactions and transport
1. NADH + Dihydroxyacetone phosphate + Hydrogen Ion => NAD + Glycerol 3-phosphate; catalyst: Glycerol-3-phosphate dehydrogenase [NAD(+)], cytoplasmic (GPD1)
2. Dihomo-gamma-Linolenoyl-CoA + Glycerol 3-phosphate => Coenzyme A + LPA(20:3(8Z,11Z,14Z)/0:0); catalyst: Glycerol-3-phosphate acyltransferase 1, mitochondrial (GPAM)
3. Osbondoyl-CoA + LPA(20:3(8Z,11Z,14Z)/0:0) => Coenzyme A + PA(20:3(8Z,11Z,14Z)/22:5(4Z,7Z,10Z,13Z,16Z)); catalyst: 1-acyl-sn-glycerol-3-phosphate acyltransferase alpha (AGPAT1)
4. Water + PA(20:3(8Z,11Z,14Z)/22:5(4Z,7Z,10Z,13Z,16Z)) => Phosphate + DG(20:3(8Z,11Z,14Z)/22:5(4Z,7Z,10Z,13Z,16Z)/0:0); catalyst: Phosphatidate phosphatase LPIN1 (LPIN1)
5. Osbondoyl-CoA + DG(20:3(8Z,11Z,14Z)/22:5(4Z,7Z,10Z,13Z,16Z)/0:0) => Coenzyme A + TG(20:3(8Z,11Z,14Z)/22:5(4Z,7Z,10Z,13Z,16Z)/22:5(4Z,7Z,10Z,13Z,16Z)); catalyst: Diacylglycerol O-acyltransferase 1 (DGAT1)

## Linked pathways
Glycolysis via Dihydroxyacetone phosphate

## Proteins
Glycerol-3-phosphate acyltransferase 1, mitochondrial (GPAM, Q9HCL2); Glycerol-3-phosphate dehydrogenase [NAD(+)], cytoplasmic (GPD1, P21695); 1-acyl-sn-glycerol-3-phosphate acyltransferase alpha (AGPAT1, Q99943); Diacylglycerol O-acyltransferase 1 (DGAT1, O75907); Phosphatidate phosphatase LPIN1 (LPIN1, Q14693)

## Metabolites
Coenzyme A; DG(20:3(8Z,11Z,14Z)/22:5(4Z,7Z,10Z,13Z,16Z)/0:0); Dihomo-gamma-Linolenoyl-CoA; Dihydroxyacetone phosphate; Glycerol 3-phosphate; Hydrogen Ion; LPA(20:3(8Z,11Z,14Z)/0:0); NAD; NADH; Osbondoyl-CoA; PA(20:3(8Z,11Z,14Z)/22:5(4Z,7Z,10Z,13Z,16Z)); Phosphate; TG(20:3(8Z,11Z,14Z)/22:5(4Z,7Z,10Z,13Z,16Z)/22:5(4Z,7Z,10Z,13Z,16Z)); Water

## References
PMID 18238778, PMID 21873652, PMID 16214399, PMID 8944226, PMID 24549054, PMID 7772607, PMID 14702039, PMID 17974005